Folate metabolism in Staphylococcus aureus M2
Subsystem of AGORA2 Staphylococcus aureus M2, a genome-scale metabolic model of Staphylococcus aureus M2, version 2.01. It holds 24 reactions and 21 genes.

- chorismate + L-glutamine -> 4-amino-4-deoxychorismate + L-glutamate in the cytosol. 4-amino-4-deoxychorismate synthase (EC 2.6.1.85), encoded by 1233245.3.696_21.peg or 1233245.3.697_22.peg. MetaNetX MNXR30623.
- 4-amino-4-deoxychorismate -> 4-Aminobenzoate + proton + Pyruvate in the cytosol. 4-aminobenzoate synthase (EC 4.1.3.38), encoded by 1233245.3.698.peg. MetaNetX MNXR467.
- 2-Amino-4-hydroxy-6-hydroxymethyl-7,8-dihydropteridine + 4-Aminobenzoate -> Dihydropteroate + Water in the cytosol. dihydropteroate synthase (EC 2.5.1.15), encoded by C679_RS0115020. MetaNetX MNXR1587.
- ATP + Dihydropteroate + L-glutamate -> ADP + 7,8-Dihydrofolate + proton + hydrogenphosphate in the cytosol. dihydrofolate synthase (EC 6.3.2.12), encoded by 1233245.3.239_11_19.peg. MetaNetX MNXR32670.
- 7,8-Dihydrofolate + Nicotinamide adenine dinucleotide phosphate <-> Folate + Nicotinamide adenine dinucleotide phosphate - reduced in the cytosol. dihydrofolate reductase (EC 1.5.1.3), encoded by C679_RS0101210 or C679_RS0111865. MetaNetX MNXR2269.
- 7,8-Dihydrofolate + proton + Nicotinamide adenine dinucleotide phosphate - reduced <-> Nicotinamide adenine dinucleotide phosphate + 5,6,7,8-Tetrahydrofolate in the cytosol. Dihydrofolate Reductase (EC 1.5.1.3), encoded by 1233245.3.216_12.peg or 1233245.3.2186_12.peg. Rhea 15012; KEGG R00939; MetaNetX MNXR97401.
- ATP + L-glutamate + 5,6,7,8-Tetrahydrofolate -> ADP + proton + hydrogenphosphate + Tetrahydrofolyl-[Glu](2) in the cytosol. TetrahydrofolateL-glutamate gamma-ligase (ADP-forming) (EC 6.3.2.17), encoded by 1233245.3.239_11_19.peg. MetaNetX MNXR82872.
- ATP + Formate + 5,6,7,8-Tetrahydrofolate -> 10-Formyltetrahydrofolate + ADP + hydrogenphosphate in the cytosol. Formate-Tetrahydrofolate Ligase (EC 6.3.2.17), encoded by C679_RS0101725. MetaNetX MNXR2319.
- 10-Formyltetrahydrofolate + ATP + 4 L-glutamate -> 10-formyltetrahydrofolate-[Glu](5) + ADP + 3 Water + proton + hydrogenphosphate in the cytosol. Folylpolyglutamate Synthetase (10Fthf) (EC 6.3.2.17), encoded by C679_RS0101345 and C679_RS0101345. MetaNetX MNXR81305.
- Water + 5,10-Methenyltetrahydrofolate <-> 10-Formyltetrahydrofolate + proton in the cytosol. Methenyltetrahydrofolate Cyclohydrolase (EC 3.5.4.9), encoded by C679_RS0101725 or (C679_RS0102575 and C679_RS0102575). Rhea 23703; KEGG R01655; MetaNetX MNXR101748.
- 2-Amino-4-hydroxy-6-hydroxymethyl-7,8-dihydropteridine diphosphate + 4-Aminobenzoate -> Dihydropteroate + Diphosphate in the cytosol. dihydropteroate synthase (EC 2.5.1.15), encoded by 1233245.3.2725.peg. MetaNetX MNXR69004.
- 7,8-dihydroneopterin 3-triphosphate(4-) + 3 Water -> Dihydroneopterin + 2 proton + 3 hydrogenphosphate in the cytosol. alkaline phosphatase (Dihydroneopterin) (EC 3.1.3.1), encoded by C679_RS0105855 or C679_RS0106745. MetaNetX MNXR603.
- Dihydroneopterin -> 2-Amino-4-hydroxy-6-hydroxymethyl-7,8-dihydropteridine + glycolaldehyde in the cytosol. dihydroneopterin aldolase (EC 4.1.2.25), encoded by 1233245.3.2724_7.peg. MetaNetX MNXR1567.
- 2-Amino-4-hydroxy-6-hydroxymethyl-7,8-dihydropteridine + ATP -> 2-Amino-4-hydroxy-6-hydroxymethyl-7,8-dihydropteridine diphosphate + AMP + proton in the cytosol. 2-amino-4-hydroxy-6-hydroxymethyldihydropteridine diphosphokinase (EC 2.7.6.3), encoded by 1233245.3.2723.peg. MetaNetX MNXR55638.
- meso-2,6-Diaminoheptanedioate + Water + Nicotinamide adenine dinucleotide phosphate <-> proton + L-2-Amino-6-oxopimelate + Nicotinamide adenine dinucleotide phosphate - reduced + Ammonium in the cytosol. Meso-diaminopimelate D-dehydrogenase (EC 1.4.1.16), encoded by 1233245.3.1164.peg. MetaNetX MNXR93769.
- 7,8-dihydroneopterin 3-triphosphate(4-) + Water -> Dihydroneopterin monophosphate + proton + Diphosphate in the cytosol. Dihydroneopterin triphosphate pyrophosphatase (EC 3.6.1.-), no gene assigned. MetaNetX MNXR1717.
- Dihydroneopterin monophosphate + Water -> Dihydroneopterin + hydrogenphosphate in the cytosol. Dihydroneopterin monophosphate dephosphorylase (EC 3.6.1.-), no gene assigned. MetaNetX MNXR1716.
- 5-formyltetrahydrofolate(2-) + ATP -> ADP + 5,10-Methenyltetrahydrofolate + hydrogenphosphate in the cytosol. 5-Formethyltetrahydrofolate Cyclo-Ligase (EC 6.3.3.2), encoded by C679_RS0110905. Rhea 10491; KEGG R02301; MetaNetX MNXR99668.
- 5,10-Methylenetetrahydrofolate + Nicotinamide adenine dinucleotide phosphate <-> 5,10-Methenyltetrahydrofolate + Nicotinamide adenine dinucleotide phosphate - reduced in the cytosol. Methylenetetrahydrofolate Dehydrogenase (NADP) (EC 1.5.1.5), encoded by C679_RS0102575 and C679_RS0102575. Rhea 22815; KEGG R01220; MetaNetX MNXR101749.
- 5-Methyltetrahydrofolate + Nicotinamide adenine dinucleotide phosphate <-> 2 proton + 5,10-Methylenetetrahydrofolate + Nicotinamide adenine dinucleotide phosphate - reduced in the cytosol. methylenetetrahydrofolate reductase NADPH2 (EC 1.5.1.20), encoded by C679_RS0114425. MetaNetX MNXR3645.
- GTP + Water -> Formamidopyrimidine nucleoside triphosphate in the cytosol. GTP 7, 8-8, 9-Dihydrolase (EC 3.5.4.16), encoded by C679_RS0111790. MetaNetX MNXR2834.
- Formamidopyrimidine nucleoside triphosphate + Water -> 2,5-Diaminopyrimidine nucleoside triphosphate + Formate + proton in the cytosol. Formamidopyrimidine Nucleoside Triphosphate 7, 8-8, 9-Dihydrolase (EC 3.5.4.16), encoded by C679_RS0111790. MetaNetX MNXR85297.
- 2,5-Diaminopyrimidine nucleoside triphosphate -> 2,5-Diamino-6-(5-triphosphoryl-3,4-trihydroxy-2-oxopentyl)- amino-4-oxopyrimidine in the cytosol. GTP 7, 8-8, 9-Dihydrolase (EC 3.5.4.16), encoded by C679_RS0111790. MetaNetX MNXR74388.
- 7,8-dihydroneopterin 3-triphosphate(4-) + Water -> 2,5-Diamino-6-(5-triphosphoryl-3,4-trihydroxy-2-oxopentyl)- amino-4-oxopyrimidine in the cytosol. 2-Amino-4-Hydroxy-6- (Erythro-1, 2, 3-Trihydroxypropyl) Dihydropteridine Triphosphate 7, 8-8, 9-Dihydrolase (EC 3.5.4.16), encoded by C679_RS0111790. MetaNetX MNXR74304.

Genes: 1233245.3.698.peg, 1233245.3.696_21.peg, 1233245.3.697_22.peg, C679_RS0105855, C679_RS0106745, 1233245.3.1164.peg, C679_RS0101210, C679_RS0111865, 1233245.3.216_12.peg, 1233245.3.2186_12.peg, 1233245.3.239_11_19.peg, 1233245.3.2724_7.peg, C679_RS0115020, 1233245.3.2725.peg, C679_RS0101345, C679_RS0110905, C679_RS0101725, 1233245.3.2723.peg, C679_RS0114425, C679_RS0102575, C679_RS0111790